One subsystem of gapfilled (petemeng/metagenomics-best-practices), a genome-scale metabolic model of an organism or community that the file does not name: 5 reactions and 5 genes.
The model file names no subsystems; reactions are grouped by the subsystem or pathway that their identifiers have in BiGG, VMH, KEGG or MetaCyc, so a group may be only a fragment of its pathway.

1. CT6PT
   CTP + D-Tagatose 6-phosphate -> CDP + H+ + D-Tagatose 1,6-biphosphate  (cytosol)
   Genes: SGB_016__k141_3460_152 or SGB_016__k141_4872_43

2. Aldose 1-epimerase (galactose), EC 5.1.3.3
   Beta D-Galactose -> D-Galactose  (cytosol)
   Genes: SGB_016__k141_42489_56

3. Galactose 1 phosphate uridylyltransferase, EC 2.7.7.10, 2.7.7.64
   Alpha-D-Galactose 1-phosphate + H+ + UTP <-> Diphosphate + UDPgalactose  (cytosol)
   Genes: SGB_016__k141_53060_64

4. Raffinose galactohydrolase, EC 3.2.1.22
   H2O + Raffinose -> D-Galactose + Sucrose  (cytosol)
   Genes: SGB_016__k141_6108_6

5. UT6PT
   D-Tagatose 6-phosphate + UTP -> H+ + D-Tagatose 1,6-biphosphate + UDP  (cytosol)
   Genes: SGB_016__k141_3460_152 or SGB_016__k141_4872_43

Subsystem: Galactose metabolism